One subsystem of AGORA2 Streptococcus agalactiae GB00986, a genome-scale metabolic model of Streptococcus agalactiae GB00986, version 2.01: 4 reactions and 4 genes.

1. GTP Cyclohydrolase I, EC 3.5.4.16
   GTP + Water → 7,8-dihydroneopterin 3-triphosphate(4-) + Formate + proton  (cytosol)
   Genes: 1154967.3.344_1.peg
   Rhea 17476; KEGG R00424; MetaNetX MNXR100453

2. Tetrahydrobiopterin-4A-Carbinolamine Dehydratase
   4a-hydroxytetrahydrobiopterin → 6,7-dihydrobiopterin + Water  (cytosol)
   Genes: WP_000403403.1
   MetaNetX MNXR104802

3. 6, 7-Dihydropteridine Reductase, EC 1.5.1.34
   6,7-dihydrobiopterin + proton + Nicotinamide adenine dinucleotide - reduced → Nicotinamide adenine dinucleotide + 5,6,7,8-tetrahydrobiopterin  (cytosol)
   Genes: SAG0376_RS118215 or SAG0376_RS114355
   MetaNetX MNXR97436

4. NADPH:6, 7-Dihydropteridine Oxidoreductase Ec:1.5.1.34
   6,7-dihydrobiopterin + proton + Nicotinamide adenine dinucleotide phosphate - reduced → Nicotinamide adenine dinucleotide phosphate + 5,6,7,8-tetrahydrobiopterin  (cytosol)
   Genes: SAG0376_RS118215 or SAG0376_RS114355
   MetaNetX MNXR105334

Subsystem: Tetrahydrobiopterin metabolism